One subsystem of Listeria_monocytogenes_SLCC_7179 (opencobra/cobratoolbox), a genome-scale metabolic model of Listeria monocytogenes: 9 reactions and 4 genes.

1. Formate Dehydrogenase, EC 1.2.1.2
   Formate + NAD+ => CO2 + NADH  (cytosol)
   Genes: 879090.7.peg.2506 or 879090.7.peg.2504

2. Glycolaldehyde Dehydrogenase, EC 1.2.1.21
   glycolaldehyde + H2O + NAD+ => glycolate + 2 H+ + NADH  (cytosol)

3. Glycolate dehydrogenase (NAD)
   glycolate + NAD+ <=> glyoxylate + H+ + NADH  (cytosol)

4. glyoxalate carboligase, EC 4.1.1.47
   2 glyoxylate + H+ => 2-Hydroxy-3-oxopropanoate + CO2  (cytosol)

5. tartronate semialdehyde reductase, EC 1.1.1, 1.1.1.60
   2-Hydroxy-3-oxopropanoate + H+ + NADH <=> D-glycerate + NAD+  (cytosol)
   Genes: 879090.7.peg.991

6. tartronate semialdehyde reductase, NADP
   2-Hydroxy-3-oxopropanoate + H+ + NADPH => D-glycerate + NADP+  (cytosol)
   Genes: 879090.7.peg.991

7. Glycolate dehydrogenase (NAD), EC 1.1.1.26, 1.1.1.29, 1.1.1.79
   glyoxylate + H+ + NADH => glycolate + NAD+  (cytosol)
   Genes: 879090.7.peg.83 and 879090.7.peg.83

8. Glycolate Dehydrogenase (NADP), EC 1.1.1.79
   glyoxylate + H+ + NADPH => glycolate + NADP+  (cytosol)
   Genes: 879090.7.peg.83 and 879090.7.peg.83

9. lacaldehyde reductase (S-propane-1,2-diol forming), EC 1.1.1.77
   H+ + (S)-lactaldehyde + NADH <=> (S)-propane-1,2-diol + NAD+  (cytosol)

Genes: 879090.7.peg.2506, 879090.7.peg.2504, 879090.7.peg.83, 879090.7.peg.991

Subsystem: Glyoxylate and dicarboxylate metabolism